AGORA2 Staphylococcus pseudintermedius HKU10 03: Exchange/demand reaction
Organism: Staphylococcus pseudintermedius HKU10 03
178 reactions and 128 genes.

reaction | equation | compartment | EC | gene rule | PMID
DM_atp_c_: Demand for ATP, Cytosolic | ATP + H2O -> ADP + H+ + phosphate | cytosol | - | - | -
dreplication: DNA replication | -> DNA replication | cytosol | - | SPSINT_RS06840 and SPSINT_RS12400 and (SPSINT_RS12375 or WP_014612666.1) and (SPSINT_RS06715 or WP_015729243.1) and SPSINT_RS05495 and (topA or SPSINT_RS04985) and SPSINT_RS05945 and unknown gene and (SPSINT_RS12370 or WP_015729832.1) and SPSINT_RS04805 and SPSINT_RS06020 and SPSINT_RS12395 and SPSINT_RS00690 and SPSINT_RS07255 and SPSINT_RS08495 and SPSINT_RS07335 and (WP_014613869.1 or SPSINT_RS06025) and SPSINT_RS05500 and (SPSINT_RS02885 or WP_015728804.1 or P3U61_RS03595 or WP_015729212.1 or ssb or SPSINT_RS06510 or SPSINT_RS09005 or SPSINT_RS00170 or WP_015728805.1) and SPSINT_RS00740 and unknown gene and SPSINT_RS04685 and SPSINT_RS08490 | -
pbiosynthesis: Protein biosynthesis | -> Protein biosynthesis | cytosol | - | SPSINT_RS08470 and SPSINT_RS09745 and SPSINT_RS09640 and SPSINT_RS09750 and SPSINT_RS04895 and (SPSINT_RS05410 or SPSINT_RS09700) and SPSINT_RS00175 and SPSINT_RS09710 and SPSINT_RS12355 and SPSINT_RS01145 and SPSINT_RS09670 and SPSINT_RS09605 and SPSINT_RS04575 and SPSINT_RS09725 and SPSINT_RS06835 and SPSINT_RS01150 and SPSINT_RS12325 and SPSINT_RS09705 and SPSINT_RS09630 and SPSINT_RS04290 and unknown gene and (SPSINT_RS02965 or SPSINT_RS06975) and SPSINT_RS07155 and SPSINT_RS09600 and SPSINT_RS07030 and SPSINT_RS09715 and SPSINT_RS09735 and SPSINT_RS06785 and SPSINT_RS07035 and SPSINT_RS09680 and SPSINT_RS01185 and SPSINT_RS01615 and SPSINT_RS01180 and SPSINT_RS07525 and SPSINT_RS09755 and SPSINT_RS09125 and (SPSINT_RS00865 or WP_015728594.1) and SPSINT_RS09650 and SPSINT_RS09760 and SPSINT_RS04910 and SPSINT_RS07660 and SPSINT_RS07230 and SPSINT_RS08465 and SPSINT_RS01155 and SPSINT_RS07235 and (SPSINT_RS05405 or SPSINT_RS06620) and SPSINT_RS00910 and SPSINT_RS09720 and SPSINT_RS07115 and SPSINT_RS00165 and SPSINT_RS09765 and SPSINT_RS09675 and SPSINT_RS09690 and SPSINT_RS04285 and SPSINT_RS09645 and SPSINT_RS01095 and SPSINT_RS00770 and unknown genes and SPSINT_RS07250 and SPSINT_RS03470 and SPSINT_RS04275 and SPSINT_RS05015 and SPSINT_RS07430 and SPSINT_RS00005 and SPSINT_RS05860 and (WP_015729012.1 or SPSINT_RS04695) and SPSINT_RS05110 and SPSINT_RS09730 and SPSINT_RS04745 and SPSINT_RS09770 and SPSINT_RS01105 and SPSINT_RS09685 and SPSINT_RS08475 and SPSINT_RS09695 and SPSINT_RS09740 and SPSINT_RS07105 | -
rtranscription: RNA transcription | -> RNA transcription | cytosol | - | unknown genes and SPSINT_RS04905 and (SPSINT_RS04800 or P3U61_RS10865 or WP_014614122.1) and SPSINT_RS12285 and SPSINT_RS12290 and SPSINT_RS05875 and SPSINT_RS01165 and SPSINT_RS01170 and SPSINT_RS09635 and (SPSINT_RS00010 or rnpA) and (rpoD or SPSINT_RS06710) and SPSINT_RS05070 | -
Boundary reactions, cytosol, leaves the system: 4-Hydroxy-benzyl alcohol; 5-deoxyribose; S-Adenosyl-4-methylthio-2-oxobutanoate; Hydroquinone; Sodium; Biotin; 5-Deoxyadenosine; teichuronic acid (GlcA + GalNac, 45 repeating unit); [ThiS protein].
Boundary reactions, cytosol, both ways: 4,5-dihydroxy-2,3-pentanedione; Produced biomass; Peptidoglycan polymer (n-1 subunits); Sulfur; Thiocarboxy-[ThiS protein].
Boundary reactions, extracellular space, both ways: 1,2-Diacyl-sn-glycerol (dioctadecanoyl, n-C18:0); 4-Amino-5-hydroxymethyl-2-methylpyrimidine; 5-Aminosalicylic Acid (Mesalamine); 7-Aminoclonazepam; chenodeoxycholate; Acetate; N-Acetyl-5-Aminosalicylic Acid; N-acetyl-D-glucosamine; N-Acetylisoniazid; Adenosine; Adenosylcobalamin; D-alanine; L-alanine; L-alanyl-L-aspartate; L-alanyl-L-glutamine; L-alanyl-L-glutamate; L-alanylglycine; L-alanyl-L-histidine; L-alanyl-L-leucine; L-alanyl-L-threonine; 7-Amino Nitrozepam; L-arabinose; Arbutin; L-arginine; Arsenobetaine; L-asparagine; arsenite; arsenate; Biotin; benzoate; Benzamide; calcium(2+); Cadmium; L-cysteinylglycine; Chloramphenicol; Choline; Cholate; Citrate; Chloride; Carbon dioxide; Co2+; crotonobetaine; Cu2+; Cytidine; Clonazepam; 2-deoxyadenosine; deoxycholic acid; Deoxycytidine; Gemcitabine; 2,2-Difluorodeoxyuridine; glycochenodeoxycholate; Deoxyguanosine; Deoxyinosine; 2-deoxy-D-ribose; Deoxyuridine; Fe2+; Fe3+; Ferrichrome; Folate; Formate; D-Fructose; L-Fucose 1-phosphate; D-Glucose 6-phosphate; D-Galactose; galactitol; D-Glucosamine; gamma-butyrobetaine; glycolaldehyde; glycocholate; D-glucose; D-gluconate; L-glutamate; Glycine; Glycyl-L-asparagine; Glycyl-L-aspartate; glycine betaine; Glycerol; Glycerol 3-phosphate; Gly-Cys; Glycyl-L-glutamine; Glycyl-L-glutamate; Glycylleucine; Glycyl-L-methionine; Glycylphenylalanine; Glycylproline; Glycyl-L-tyrosine; proton; Water; Hg2+; L-histidine; L-isoleucine; myo-inositol; Inosine; Isoniazid; potassium; D-lactate; L-lactate; Lactulose; Lactose; L-leucine; L-lysine; Maltose; Maltohexaose; maltotriose; D-Mannose; D-Mannose 6-phosphate; Melibiose; D-Methionine; L-methionine; L-methionyl-L-alanine; L-methionine-R-sulfoxide; L-Methionine Sulfoxide; magnesium; Mn2+; D-Mannitol; Menaquinone 8; Sodium; Nicotinate; Nitrosochloramphenicol; Ammonium; nickel; Nitrite; Nitrate; Nitrazepam, Benzalin, Neozepam; O2; Ornithine; oxalate(2-); Lead; Protoheme; hydrogenphosphate; Pimelate; (R)-Pantothenate; Diphosphate; L-proline; Putrescine; R406; R788 (Fostamatinib); D-ribose; Riboflavin; Salicin; D-glucitol; L-serine; Siroheme; sulfate; Spermidine; Succinate; Sucrose; Taurine; taurocholate; taurochenodeoxycholate.
Boundary reactions, extracellular space, both ways: Taurodeoxycholic acid; Thiamin; Thymidine; Trehalose; uracil; Urea; Uridine; L-valine; Xanthine; Zinc.